A KEGG organism pathway
Organism: Leifsonia xyli subsp. cynodontis DSM 46306 (Prokaryotes > Bacteria > Actinomycetota > Leifsonia)
Projected from a reference pathway through KEGG orthologs, so not all of it need apply to this organism.

[Reactions]
- trans-Cinnamate => cis-3-(3-Carboxyethenyl)-3,5-cyclohexadiene-1,2-diol. trans-Cinnamate + Oxygen + NADH + H+ <=> cis-3-(3-Carboxyethenyl)-3,5-cyclohexadiene-1,2-diol + NAD+ (R06783, EC 1.14.12.19). Catalysed by 3-phenylpropionate/trans-cinnamate dioxygenase ferredoxin component: O159_12800.
- Phenylpropanoate => cis-3-(Carboxy-ethyl)-3,5-cyclo-hexadiene-1,2-diol. Phenylpropanoate + Oxygen + NADH + H+ <=> cis-3-(Carboxy-ethyl)-3,5-cyclo-hexadiene-1,2-diol + NAD+ (R06782, EC 1.14.12.19). Catalysed by 3-phenylpropionate/trans-cinnamate dioxygenase ferredoxin component: O159_12800.
- Phenylpyruvate <=> L-Phenylalanine. L-Phenylalanine + 2-Oxoglutarate <=> Phenylpyruvate + L-Glutamate (R00694, EC 2.6.1.9). Catalysed by histidinol-phosphate aminotransferase: O159_27770, O159_17590.
- 2-Phenylacetamide => Phenylacetic acid. 2-Phenylacetamide + H2O <=> Phenylacetic acid + Ammonia (R02540, EC 3.5.1.4). Catalysed by amidase: O159_21810.

The pathway described above: Phenylalanine metabolism - Leifsonia xyli subsp. cynodontis DSM 46306
KEGG pathway lxy00360
Class: Metabolism > Amino acid metabolism
